Valine, leucine and isoleucine degradation in an organism or community that the file does not name
Subsystem of bin38.mdl (vicru93/Community-scale-metabolic-modelling-in-AD), a genome-scale metabolic model of an organism or community that the file does not name. It holds 4 reactions and 5 genes.
The model file names no subsystems; reactions are grouped by the subsystem or pathway that their identifiers have in BiGG, VMH, KEGG or MetaCyc, so a group may be only a fragment of its pathway.

reaction | equation | compartment | EC | gene rule | PMID
rxn01355_c0: Propanoyl-CoA:carbon-dioxide ligase (ADP-forming) | ATP + Propionyl-CoA + H2CO3 → ADP + Phosphate + H+ + D-methylmalonyl-CoA | cytosol | 6.4.1.3 | bin38.fa_assembly.RAST.CDS.145 and bin38.fa_assembly.RAST.CDS.886 and bin38.fa_assembly.RAST.CDS.2822 | -
rxn01575_c0: L-Isoleucine:2-oxoglutarate aminotransferase | 2-Oxoglutarate + L-Isoleucine ⇌ L-Glutamate + 3MOP | cytosol | 2.6.1.42 | bin38.fa_assembly.RAST.CDS.3008_mRNA and bin38.fa_assembly.RAST.CDS.3008 | -
rxn00903_c0: L-Valine:2-oxoglutarate aminotransferase | 2-Oxoglutarate + L-Valine ⇌ L-Glutamate + 3-Methyl-2-oxobutanoate | cytosol | 2.6.1.6, 2.6.1.42 | bin38.fa_assembly.RAST.CDS.3008_mRNA and bin38.fa_assembly.RAST.CDS.3008 | -
rxn00806_c0: L-Leucine:2-oxoglutarate aminotransferase | 2-Oxoglutarate + L-Leucine ⇌ L-Glutamate + 4MOP | cytosol | 2.6.1.42, 2.6.1.6, 2.6.1.67 | bin38.fa_assembly.RAST.CDS.3008_mRNA and bin38.fa_assembly.RAST.CDS.3008 | -